# Carbon metabolism - Formosa sp. Hel3_A1_48
KEGG pathway foh01200
Organism: Formosa sp. Hel3_A1_48 (Prokaryotes > Bacteria > Bacteroidota > Formosa)
Derived from the reference map by orthology, which does not show that the pathway is active here.
Class: Pathway map

Glycolysis (Embden-Meyerhof pathway), glucose => pyruvate (module M00001, complete in this genome):
Step 1: alpha-D-Glucose => alpha-D-Glucose 6-phosphate. Polyphosphate + alpha-D-Glucose <=> Polyphosphate + alpha-D-Glucose 6-phosphate (R02189, EC 2.7.1.63). Catalysed by polyphosphate glucokinase: FORMA_00880.
Step 2: alpha-D-Glucose 6-phosphate <=> D-Fructose 6-phosphate (R13199, EC 5.3.1.9). Catalysed by glucose-6-phosphate isomerase: FORMA_14140.
Step 3: D-Fructose 6-phosphate => D-Fructose 1,6-bisphosphate. ATP + D-Fructose 6-phosphate <=> ADP + D-Fructose 1,6-bisphosphate (R00756, EC 2.7.1.11). Catalysed by 6-phosphofructokinase 1: FORMA_16230.
Step 4: D-Fructose 1,6-bisphosphate <=> Glycerone phosphate + D-Glyceraldehyde 3-phosphate (R01068, EC 4.1.2.13). Catalysed by fructose-bisphosphate aldolase, class II: FORMA_07040.
Step 5: Glycerone phosphate <=> D-Glyceraldehyde 3-phosphate. D-Glyceraldehyde 3-phosphate <=> Glycerone phosphate (R01015, EC 5.3.1.1). Catalysed by triosephosphate isomerase (TIM): FORMA_05130.
Step 6: D-Glyceraldehyde 3-phosphate <=> 3-Phospho-D-glyceroyl phosphate. D-Glyceraldehyde 3-phosphate + Orthophosphate + NAD+ <=> 3-Phospho-D-glyceroyl phosphate + NADH + H+ (R01061, EC 1.2.1.12). Catalysed by glyceraldehyde 3-phosphate dehydrogenase (phosphorylating): FORMA_03220, FORMA_06580, FORMA_16240.
Step 7: 3-Phospho-D-glyceroyl phosphate <=> 3-Phospho-D-glycerate. ATP + 3-Phospho-D-glycerate <=> ADP + 3-Phospho-D-glyceroyl phosphate (R01512, EC 2.7.2.3). Catalysed by phosphoglycerate kinase: FORMA_12030.
Step 8: 3-Phospho-D-glycerate <=> 2-Phospho-D-glycerate. 2-Phospho-D-glycerate <=> 3-Phospho-D-glycerate (R01518, EC 5.4.2.12). Catalysed by 2,3-bisphosphoglycerate-independent phosphoglycerate mutase: FORMA_06780.
Step 9: 2-Phospho-D-glycerate <=> Phosphoenolpyruvate. 2-Phospho-D-glycerate <=> Phosphoenolpyruvate + H2O (R00658, EC 4.2.1.11). Catalysed by enolase 1/2/3: FORMA_07570.
Step 10: Phosphoenolpyruvate => Pyruvate. ATP + Pyruvate <=> ADP + Phosphoenolpyruvate (R00200, EC 2.7.1.40). Catalysed by pyruvate kinase: FORMA_11510.

Citrate cycle (TCA cycle, Krebs cycle) (module M00009, complete in this genome):
Step 1: Acetyl-CoA + Oxaloacetate <=> Citrate. Citrate + CoA <=> Acetyl-CoA + H2O + Oxaloacetate (R00351, EC 2.3.3.1). Catalysed by citrate synthase: FORMA_07560.
Step 2: Citrate => Isocitrate. Citrate <=> cis-Aconitate + H2O (R01325, EC 4.2.1.3). Catalysed by aconitate hydratase: FORMA_06030. Then: Isocitrate <=> cis-Aconitate + H2O (R01900, EC 4.2.1.3). Catalysed by aconitate hydratase: FORMA_06030. Alternatively: Citrate <=> Isocitrate (R01324, EC 4.2.1.3). Catalysed by aconitate hydratase: FORMA_06030.
Step 3: Isocitrate => 2-Oxoglutarate. Isocitrate + NADP+ <=> Oxalosuccinate + NADPH + H+ (R01899, EC 1.1.1.42). Catalysed by isocitrate dehydrogenase: FORMA_03250. Then: Oxalosuccinate <=> 2-Oxoglutarate + CO2 (R00268, EC 1.1.1.42). Catalysed by isocitrate dehydrogenase: FORMA_03250. Alternatively: Isocitrate + NADP+ <=> 2-Oxoglutarate + CO2 + NADPH + H+ (R00267, EC 1.1.1.42). Catalysed by isocitrate dehydrogenase: FORMA_03250.
Step 4: 2-Oxoglutarate + Enzyme N6-(lipoyl)lysine => [Dihydrolipoyllysine-residue succinyltransferase] S-succinyldihydrolipoyllysine. 2-Oxoglutarate + Thiamin diphosphate <=> 3-Carboxy-1-hydroxypropyl-ThPP + CO2 (R00621, EC 1.2.4.2). Catalysed by 2-oxoglutarate dehydrogenase E1 component: FORMA_13580. Then: 3-Carboxy-1-hydroxypropyl-ThPP + Enzyme N6-(lipoyl)lysine <=> [Dihydrolipoyllysine-residue succinyltransferase] S-succinyldihydrolipoyllysine + Thiamin diphosphate (R03316, EC 1.2.4.2). Catalysed by 2-oxoglutarate dehydrogenase E1 component: FORMA_13580. Alternatively: 2-Oxoglutarate + Enzyme N6-(lipoyl)lysine <=> [Dihydrolipoyllysine-residue succinyltransferase] S-succinyldihydrolipoyllysine + CO2 (R01700, EC 1.2.4.2). Catalysed by 2-oxoglutarate dehydrogenase E1 component: FORMA_13580.
Step 5: [Dihydrolipoyllysine-residue succinyltransferase] S-succinyldihydrolipoyllysine => Succinyl-CoA + Enzyme N6-(dihydrolipoyl)lysine. Succinyl-CoA + Enzyme N6-(dihydrolipoyl)lysine <=> CoA + [Dihydrolipoyllysine-residue succinyltransferase] S-succinyldihydrolipoyllysine (R02570, EC 2.3.1.61). Catalysed by 2-oxoglutarate dehydrogenase E2 component (dihydrolipoamide succinyltransferase): FORMA_13590, FORMA_15460.
Step 6: Enzyme N6-(dihydrolipoyl)lysine => Enzyme N6-(lipoyl)lysine. Enzyme N6-(dihydrolipoyl)lysine + NAD+ <=> Enzyme N6-(lipoyl)lysine + NADH + H+ (R07618, EC 1.8.1.4). Catalysed by dihydrolipoyl dehydrogenase: FORMA_00540, FORMA_00830.
Step 7: Succinyl-CoA <=> Succinate. ATP + Succinate + CoA <=> ADP + Orthophosphate + Succinyl-CoA (R00405, EC 6.2.1.5). Catalysed by succinyl-CoA synthetase alpha subunit: FORMA_00030; succinyl-CoA synthetase beta subunit: FORMA_01800.
Step 8: Succinate <=> Fumarate. Quinone + Succinate <=> Hydroquinone + Fumarate (R02164, EC 1.3.5.1). Catalysed by succinate dehydrogenase flavoprotein subunit: FORMA_09200; succinate dehydrogenase iron-sulfur subunit: FORMA_09210; succinate dehydrogenase cytochrome b subunit: FORMA_09190.
Step 9: Fumarate <=> (S)-Malate. (S)-Malate <=> Fumarate + H2O (R01082, EC 4.2.1.2). Catalysed by fumarate hydratase, class II: FORMA_16510.
Step 10: (S)-Malate <=> Oxaloacetate. (S)-Malate + NAD+ <=> Oxaloacetate + NADH + H+ (R00342, EC 1.1.1.37). Catalysed by malate dehydrogenase: FORMA_05370.

Pentose phosphate pathway, non-oxidative phase, fructose-6P => ribose-5P (module M00007, complete in this genome):
Step 1: D-Fructose 6-phosphate + D-Glyceraldehyde 3-phosphate <=> D-Erythrose 4-phosphate + D-Xylulose 5-phosphate (R01067, EC 2.2.1.1). Catalysed by transketolase: FORMA_05900, FORMA_05910.
Step 2: D-Erythrose 4-phosphate + D-Fructose 6-phosphate <=> Sedoheptulose 7-phosphate + D-Glyceraldehyde 3-phosphate. Sedoheptulose 7-phosphate + D-Glyceraldehyde 3-phosphate <=> D-Erythrose 4-phosphate + D-Fructose 6-phosphate (R08575, EC 2.2.1.2). Catalysed by transaldolase: FORMA_18740.
Step 3: Sedoheptulose 7-phosphate + D-Glyceraldehyde 3-phosphate <=> D-Ribose 5-phosphate + D-Xylulose 5-phosphate (R01641, EC 2.2.1.1). Catalysed by transketolase: FORMA_05900, FORMA_05910.
Step 4: D-Xylulose 5-phosphate <=> D-Ribulose 5-phosphate. D-Ribulose 5-phosphate <=> D-Xylulose 5-phosphate (R01529, EC 5.1.3.1). Catalysed by ribulose-phosphate 3-epimerase: FORMA_07100.
Step 5: D-Ribulose 5-phosphate <=> D-Ribose 5-phosphate. D-Ribose 5-phosphate <=> D-Ribulose 5-phosphate (R01056, EC 5.3.1.6). Catalysed by ribose 5-phosphate isomerase B: FORMA_11870.

Glycine cleavage system (module M00621, complete in this genome):
Step 1: Glycine + Lipoylprotein <=> [Protein]-S8-aminomethyldihydrolipoyllysine + CO2 (R03425, EC 1.4.4.2). Catalysed by glycine cleavage system P protein (glycine dehydrogenase): FORMA_08140.
Step 2: [Protein]-S8-aminomethyldihydrolipoyllysine + Tetrahydrofolate <=> Dihydrolipoylprotein + 5,10-Methylenetetrahydrofolate + Ammonia (R04125, EC 2.1.2.10). Catalysed by glycine cleavage system T protein (aminomethyltransferase): FORMA_18630.
Step 3: Dihydrolipoylprotein => Lipoylprotein. Dihydrolipoylprotein + NAD+ <=> Lipoylprotein + NADH + H+ (R03815, EC 1.8.1.4). Catalysed by dihydrolipoyl dehydrogenase: FORMA_00540, FORMA_00830.
Step 4: From the substrate of step 2: Glycine + Tetrahydrofolate => Ammonia + 5,10-Methylenetetrahydrofolate. Glycine + Tetrahydrofolate + NAD+ <=> 5,10-Methylenetetrahydrofolate + Ammonia + CO2 + NADH + H+ (R01221, EC 1.4.1.27). Catalysed by glycine cleavage system P protein (glycine dehydrogenase): FORMA_08140; dihydrolipoyl dehydrogenase: FORMA_00540, FORMA_00830; glycine cleavage system T protein (aminomethyltransferase): FORMA_18630; glycine cleavage system H protein: FORMA_13880.

Reductive pentose phosphate cycle (Calvin cycle) (module M00165, partly present):
Step 1: CO2 + D-Ribulose 1,5-bisphosphate => 3-Phospho-D-glycerate. Reaction R00024. No gene is listed for this step.
Step 2: 3-Phospho-D-glycerate <=> 3-Phospho-D-glyceroyl phosphate. Reaction R01512 (FORMA_12030), as in step 7 of module M00001.
Step 3: 3-Phospho-D-glyceroyl phosphate <=> D-Glyceraldehyde 3-phosphate. Reaction R01061 (FORMA_03220, FORMA_06580, FORMA_16240), as in step 6 of module M00001.
Step 4: D-Glyceraldehyde 3-phosphate <=> Glycerone phosphate. Reaction R01015 (FORMA_05130), as in step 5 of module M00001.
Step 5: D-Glyceraldehyde 3-phosphate + Glycerone phosphate <=> D-Fructose 1,6-bisphosphate. Reaction R01068 (FORMA_07040), as in step 4 of module M00001.
Step 6: D-Fructose 1,6-bisphosphate => D-Fructose 6-phosphate. D-Fructose 1,6-bisphosphate + H2O <=> D-Fructose 6-phosphate + Orthophosphate (R00762, EC 3.1.3.11). Catalysed by fructose-1,6-bisphosphatase I: FORMA_08260.
Step 7: D-Fructose 6-phosphate + D-Glyceraldehyde 3-phosphate <=> D-Erythrose 4-phosphate + D-Xylulose 5-phosphate. Reaction R01067 (FORMA_05900, FORMA_05910), as in step 1 of module M00007.
Step 8: D-Erythrose 4-phosphate + Glycerone phosphate => Sedoheptulose 1,7-bisphosphate. Sedoheptulose 1,7-bisphosphate <=> Glycerone phosphate + D-Erythrose 4-phosphate (R01829, EC 4.1.2.13). Catalysed by fructose-bisphosphate aldolase, class II: FORMA_07040.
Step 9: From the product of step 7: D-Erythrose 4-phosphate + D-Fructose 6-phosphate <=> Sedoheptulose 7-phosphate + D-Glyceraldehyde 3-phosphate. Reaction R08575 (FORMA_18740), as in step 2 of module M00007.
Step 10: From the product of step 8: Sedoheptulose 1,7-bisphosphate => Sedoheptulose 7-phosphate. Reaction R01845. No gene is listed for this step.
Step 11: Sedoheptulose 7-phosphate + D-Glyceraldehyde 3-phosphate <=> D-Ribose 5-phosphate + D-Xylulose 5-phosphate. Reaction R01641 (FORMA_05900, FORMA_05910), as in step 3 of module M00007.
Step 12: D-Ribose 5-phosphate <=> D-Ribulose 5-phosphate. Reaction R01056 (FORMA_11870), as in step 5 of module M00007.
Step 13: From the product of step 11: D-Xylulose 5-phosphate <=> D-Ribulose 5-phosphate. Reaction R01529 (FORMA_07100), as in step 4 of module M00007.
Step 14: D-Ribulose 5-phosphate => D-Ribulose 1,5-bisphosphate. Reaction R01523. No gene is listed for this step.

Serine biosynthesis, glycerate-3P => serine (module M00020, partly present):
Step 1: 3-Phospho-D-glycerate => 3-Phosphonooxypyruvate. 3-Phospho-D-glycerate + NAD+ <=> 3-Phosphonooxypyruvate + NADH + H+ (R01513, EC 1.1.1.95). Catalysed by D-3-phosphoglycerate dehydrogenase / 2-oxoglutarate reductase: FORMA_00270, FORMA_08300.
Step 2: 3-Phosphonooxypyruvate => O-Phospho-L-serine. O-Phospho-L-serine + 2-Oxoglutarate <=> 3-Phosphonooxypyruvate + L-Glutamate (R04173, EC 2.6.1.52). Catalysed by phosphoserine aminotransferase: FORMA_00260.
Step 3: O-Phospho-L-serine => L-Serine. Reaction R00582. No gene is listed for this step.

C4-dicarboxylic acid cycle, phosphoenolpyruvate carboxykinase type (module M00170, partly present):
Step 1: Phosphoenolpyruvate => Oxaloacetate. Orthophosphate + Oxaloacetate <=> H2O + Phosphoenolpyruvate + CO2 (R00345, EC 4.1.1.31). Catalysed by phosphoenolpyruvate carboxylase: FORMA_15720.
Step 2: Oxaloacetate <=> L-Aspartate. Reaction R00355. No gene is listed for this step.
Step 3: L-Aspartate <=> Oxaloacetate. Reaction R00355. No gene is listed for this step.
Step 4: Oxaloacetate => Phosphoenolpyruvate. ATP + Oxaloacetate <=> ADP + Phosphoenolpyruvate + CO2 (R00341, EC 4.1.1.49). Catalysed by phosphoenolpyruvate carboxykinase (ATP): FORMA_08850.

Propanoyl-CoA metabolism, propanoyl-CoA => succinyl-CoA (module M00741, partly present):
Step 1: Propanoyl-CoA => (S)-Methylmalonyl-CoA. Reaction R01859. No gene is listed for this step.
Step 2: (S)-Methylmalonyl-CoA => (R)-Methylmalonyl-CoA. (R)-Methylmalonyl-CoA <=> (S)-Methylmalonyl-CoA (R02765, EC 5.1.99.1). Catalysed by methylmalonyl-CoA/ethylmalonyl-CoA epimerase: FORMA_11180.
Step 3: (R)-Methylmalonyl-CoA <=> Succinyl-CoA (R00833, EC 5.4.99.2). Catalysed by methylmalonyl-CoA mutase: FORMA_00970, FORMA_00980.

Further reactions:
* Acetyl-CoA => Malonyl-CoA. ATP + Acetyl-CoA + HCO3- <=> ADP + Orthophosphate + Malonyl-CoA (R00742, EC 6.4.1.2). Catalysed by acetyl-CoA carboxylase, biotin carboxylase subunit: FORMA_10220; acetyl-CoA carboxylase carboxyl transferase subunit alpha: FORMA_05840; acetyl-CoA carboxylase carboxyl transferase subunit beta: FORMA_07050; acetyl-CoA carboxylase biotin carboxyl carrier protein: FORMA_10230.
* Crotonoyl-CoA <=> (S)-3-Hydroxybutanoyl-CoA. (S)-3-Hydroxybutanoyl-CoA <=> Crotonoyl-CoA + H2O (R03026, EC 4.2.1.150). Catalysed by short-chain-enoyl-CoA hydratase: FORMA_12840.
* (S)-3-Hydroxybutanoyl-CoA <=> Acetoacetyl-CoA. (S)-3-Hydroxybutanoyl-CoA + NAD+ <=> Acetoacetyl-CoA + NADH + H+ (R01975, EC 1.1.1.35). Catalysed by 3-hydroxyacyl-CoA dehydrogenase: FORMA_16980.
* Acetoacetyl-CoA <=> Acetyl-CoA. 2 Acetyl-CoA <=> CoA + Acetoacetyl-CoA (R00238, EC 2.3.1.9). Catalysed by acetyl-CoA C-acetyltransferase: FORMA_02710.
* (2S)-Ethylmalonyl-CoA <=> (2R)-Ethylmalonyl-CoA (R09979, EC 5.1.99.1). Catalysed by methylmalonyl-CoA/ethylmalonyl-CoA epimerase: FORMA_11180.
* Glycine => L-Serine. 5,10-Methylenetetrahydrofolate + Glycine + H2O <=> Tetrahydrofolate + L-Serine (R00945, EC 2.1.2.1). Catalysed by glycine hydroxymethyltransferase: FORMA_18680.
* Coenzyme M 7-mercaptoheptanoylthreonine-phosphate heterodisulfide => Coenzyme B + Coenzyme M. Coenzyme M 7-mercaptoheptanoylthreonine-phosphate heterodisulfide + Dihydromethanophenazine <=> Coenzyme B + Coenzyme M + Methanophenazine (R04540, EC 1.8.98.1). Catalysed by heterodisulfide reductase subunit D: FORMA_16320.
* Acetate => Acetyl-CoA. ATP + Acetate + CoA <=> AMP + Diphosphate + Acetyl-CoA (R00235, EC 6.2.1.1). Catalysed by acetyl-CoA synthetase: FORMA_19120.
* 10-Formyltetrahydrofolate => 5,10-Methenyltetrahydrofolate. 5,10-Methenyltetrahydrofolate + H2O <=> 10-Formyltetrahydrofolate + H+ (R01655, EC 3.5.4.9). Catalysed by methylenetetrahydrofolate dehydrogenase (NADP+) / methenyltetrahydrofolate cyclohydrolase: FORMA_05490.
* 5,10-Methenyltetrahydrofolate => 5,10-Methylenetetrahydrofolate. 5,10-Methylenetetrahydrofolate + NADP+ <=> 5,10-Methenyltetrahydrofolate + NADPH (R01220, EC 1.5.1.5). Catalysed by methylenetetrahydrofolate dehydrogenase (NADP+) / methenyltetrahydrofolate cyclohydrolase: FORMA_05490.
* 2-Dehydro-3-deoxy-6-phospho-D-gluconate <=> D-Glyceraldehyde 3-phosphate + Pyruvate (R05605, EC 4.1.2.14). Catalysed by 2-dehydro-3-deoxyphosphogluconate aldolase / (4S)-4-hydroxy-2-oxoglutarate aldolase: FORMA_02400.
* (S)-Malate <=> Pyruvate + CO2. (S)-Malate + NADP+ <=> Pyruvate + CO2 + NADPH + H+ (R00216, EC 1.1.1.40). Catalysed by malate dehydrogenase (oxaloacetate-decarboxylating)(NADP+): FORMA_13850.
* D-Ribose 5-phosphate <=> 5-Phospho-alpha-D-ribose 1-diphosphate. ATP + D-Ribose 5-phosphate <=> AMP + 5-Phospho-alpha-D-ribose 1-diphosphate (R01049, EC 2.7.6.1). Catalysed by ribose-phosphate pyrophosphokinase: FORMA_08390.
* Pyruvate => Acetyl-CoA. Pyruvate + CoA + NAD+ <=> Acetyl-CoA + CO2 + NADH + H+ (R00209, EC 1.2.1.104). Catalysed by pyruvate dehydrogenase E1 component subunit alpha: FORMA_05590; pyruvate dehydrogenase E1 component subunit beta: FORMA_09500; dihydrolipoyl dehydrogenase: FORMA_00540, FORMA_00830; pyruvate dehydrogenase E2 component (dihydrolipoyllysine-residue acetyltransferase): FORMA_05600.
* (S)-3-Hydroxybutanoyl-CoA <=> Acetoacetyl-CoA. (S)-3-Hydroxybutanoyl-CoA + NADP+ <=> Acetoacetyl-CoA + NADPH + H+ (R01976, EC 1.1.1.157). Catalysed by 3-hydroxybutyryl-CoA dehydrogenase: FORMA_02850.
* D-Glyceraldehyde 3-phosphate => 3-Phospho-D-glycerate. D-Glyceraldehyde 3-phosphate + NADP+ + H2O <=> 3-Phospho-D-glycerate + NADPH + H+ (R01058, EC 1.2.1.9). Catalysed by glyceraldehyde-3-phosphate dehydrogenase (NADP+): FORMA_00430.
* 2-Oxoglutarate => Succinyl-CoA. 2-Oxoglutarate + CoA + NAD+ <=> Succinyl-CoA + CO2 + NADH + H+ (R08549, EC 1.2.1.105). Catalysed by 2-oxoglutarate dehydrogenase E1 component: FORMA_13580; dihydrolipoyl dehydrogenase: FORMA_00540, FORMA_00830; 2-oxoglutarate dehydrogenase E2 component (dihydrolipoamide succinyltransferase): FORMA_13590, FORMA_15460.
* alpha-D-Glucose 6-phosphate <=> beta-D-Fructose 6-phosphate (R02740, EC 5.3.1.9). Catalysed by glucose-6-phosphate isomerase: FORMA_14140.
* L-Serine => Ammonia + Pyruvate. L-Serine <=> Pyruvate + Ammonia (R00220, EC 4.3.1.19). Catalysed by threonine dehydratase: FORMA_18940.

Modules complete in this genome:
* Citrate cycle, first carbon oxidation, oxaloacetate => 2-oxoglutarate (M00010)
* Citrate cycle, second carbon oxidation, 2-oxoglutarate => oxaloacetate (M00011)
* Glycolysis, core module involving three-carbon compounds (M00002)
* PRPP biosynthesis, ribose-5P => PRPP (M00005)
* Glycolysis (Embden-Meyerhof pathway), glucose => pyruvate (M00001)
* Pentose phosphate pathway, non-oxidative phase, fructose-6P => ribose-5P (M00007)
* Citrate cycle (TCA cycle, Krebs cycle) (M00009)
* Glycine cleavage system (M00621)
* CAM (Crassulacean acid metabolism), dark (M00168)
* Pyruvate oxidation, pyruvate => acetyl-CoA (M00307)
